B. Periplaneta americana iCG230 (Fxe/biomodels): Anaplerotic reactions
Organism: an organism or community that the file does not name
3 reactions and 3 genes.

reaction | equation | compartment | EC | gene rule | PMID
ME2: malic enzyme (NADP) | L-Malate_C4H4O5 + Nicotinamide adenine dinucleotide phosphate_C21H25N7O17P3 -> CO2_CO2 + Nicotinamide adenine dinucleotide phosphate - reduced_C21H26N7O17P3 + Pyruvate_C3H3O3 | cytosol | 1.1.1.40 | BPLAN_230 | 19880743
PPA: inorganic diphosphatase | H2O_H2O + Diphosphate_HO7P2 -> H+_H + 2 Phosphate_HO4P | cytosol | 3.6.1.1 | BPLAN_004 | 19880743
PPCK: phosphoenolpyruvate carboxykinase | ATP_C10H12N5O13P3 + Oxaloacetate_C4H2O5 -> ADP_C10H12N5O10P2 + CO2_CO2 + Phosphoenolpyruvate_C3H2O6P | cytosol | 4.1.1.49 | BPLAN_557 | 19880743